One subsystem of AGORA2 Escherichia coli BCE032 MS 12, a genome-scale metabolic model of Escherichia coli BCE032 MS 12, version 2.01: 6 reactions and 2 genes.

1. 7-alpha-hydroxysteroid dehydrogenase
   Cholate + NAD+ <=> 3alpha,12alpha-Dihydroxy-7-oxo-5beta-cholanate + H+ + NADH  (cytosol)

2. 7-alpha hydroxysteroid dehydrogenase, NAD+ dependent, cholate specific, periplasmatic
   Cholate [periplasm] + NAD+ [cytosol] <=> 3alpha,12alpha-Dihydroxy-7-oxo-5beta-cholanate [periplasm] + H+ [cytosol] + NADH [cytosol]

3. 7-alpha hydroxysteroid dehydrogenase, NAD+ dependent, chenodeoxycholate specific, periplasmatic
   chenodeoxycholate [periplasm] + NAD+ [cytosol] <=> 7-Dehydrochenodeoxycholate [periplasm] + H+ [cytosol] + NADH [cytosol]

4. Glycodeoxycholate hydrolysis by bile salt hydrolase (EC 3.5.1.24), periplasmatic
   Glycodeoxycholic Acid + H2O => deoxycholic acid + Glycine + H+  (periplasm)

5. rxn03289
   3alpha,7alpha,12alpha,24-Tetrahydroxy-5beta-cholestanoyl-CoA + NAD+ <=> 3alpha,7alpha,12alpha-trihydroxy-24-oxo-5beta-cholestan-26-oyl-CoA(4-) + H+ + NADH  (cytosol)
   Genes: ECBCE032MS12_RS12735 or ECBCE032MS12_RS21200

6. Taurodeoxycholate hydrolysis by bile salt hydrolase (EC 3.5.1.24), periplasmatic
   H2O + Taurodeoxycholic acid => deoxycholic acid + Taurine  (periplasm)

Subsystem: Bile acid metabolism